Metabolic pathways - Pseudomonas kribbensis (part 10 of 10)
KEGG pathway pke01100
Organism: Pseudomonas kribbensis (Prokaryotes > Bacteria > other Gammaproteobacteria > Pseudomonas)
Derived from the reference map by orthology, which does not show that the pathway is active here.
Only part of this genome's gene assignments is listed here.

Further reactions
(R)-S-Lactoylglutathione <=> (R)-Lactate. (R)-S-Lactoylglutathione + H2O <=> Glutathione + (R)-Lactate (R01736, EC 3.1.2.6). Catalysed by hydroxyacylglutathione hydrolase: gloB (DLD99_11580), DLD99_23875.
2-Keto-D-gluconic acid <=> D-Gluconic acid. D-Gluconic acid + NADP+ <=> 2-Keto-D-gluconic acid + NADPH + H+ (R01739, EC 1.1.1.215). Catalysed by glyoxylate/hydroxypyruvate/2-ketogluconate reductase: DLD99_05065.
2-Keto-D-gluconic acid <=> D-Gluconic acid. D-Gluconic acid + FAD <=> 2-Keto-D-gluconic acid + FADH2 (R01741, EC 1.1.99.3). Catalysed by gluconate 2-dehydrogenase alpha chain: DLD99_00445; gluconate 2-dehydrogenase gamma chain: DLD99_00450; gluconate 2-dehydrogenase (acceptor) , cytochrome c subunit: DLD99_00440.
O-Acetyl-L-homoserine <=> L-Homoserine. Acetyl-CoA + L-Homoserine <=> CoA + O-Acetyl-L-homoserine (R01776, EC 2.3.1.31). Catalysed by homoserine O-acetyltransferase/O-succinyltransferase: DLD99_27105.
Quinate <=> 3-Dehydroquinate. Quinate + NAD+ <=> 3-Dehydroquinate + NADH + H+ (R01872, EC 1.1.1.24). Catalysed by quinate/shikimate dehydrogenase (NAD+): DLD99_24960.
Quinate <=> 3-Dehydroquinate. Quinate + PQQ <=> PQQH2 + 3-Dehydroquinate (R01873, EC 1.1.5.8). Catalysed by quinate dehydrogenase (quinone): DLD99_14185.
Imidazole-4-acetaldehyde <=> Imidazole-4-acetate. Imidazole-4-acetaldehyde + NAD+ + H2O <=> Imidazole-4-acetate + NADH + H+ (R04065, EC 1.2.1.3). Catalysed by aldehyde dehydrogenase (NAD+): DLD99_12235.
N-Methylhistamine <=> Methylimidazole acetaldehyde. N-Methylhistamine + H2O + Oxygen <=> Methylimidazole acetaldehyde + Ammonia + Hydrogen peroxide (R04674, EC 1.4.3.4). Catalysed by monoamine oxidase: DLD99_26925.
Mannitol <=> D-Mannitol 1-phosphate. D-Mannitol 1-phosphate + H2O <=> Mannitol + Orthophosphate (R02167, EC 3.1.3.22). Catalysed by mannitol-1-/sugar-/sorbitol-6-phosphatase: DLD99_17620.
(S)-Lactaldehyde <=> (S)-Lactate. (S)-Lactaldehyde + NAD+ + H2O <=> (S)-Lactate + NADH + H+ (R01446, EC 1.2.1.22). Catalysed by lactaldehyde dehydrogenase / glycolaldehyde dehydrogenase: DLD99_16620.
Nicotinamide-beta-riboside <=> Nicotinamide D-ribonucleotide. Nicotinamide D-ribonucleotide + H2O <=> Nicotinamide-beta-riboside + Orthophosphate (R02323, EC 3.1.3.5). Catalysed by 5'-nucleotidase: DLD99_20120; 5'/3'-nucleotidase: DLD99_06405, DLD99_14710.
Nicotinamide D-ribonucleotide <=> NAD+. NAD+ + H2O <=> AMP + Nicotinamide D-ribonucleotide (R00103, EC 3.6.1.22, 3.6.1.9). Catalysed by NAD+ diphosphatase: DLD99_15100; nucleoside triphosphate diphosphatase: DLD99_21140.
Nicotinamide D-ribonucleotide <=> NAD+. ATP + Nicotinamide D-ribonucleotide <=> Diphosphate + NAD+ (R00137, EC 2.7.7.18). Catalysed by nicotinate-nucleotide adenylyltransferase: DLD99_25310.
Nicotinamide D-ribonucleotide <=> Nicotinate D-ribonucleotide. Nicotinamide D-ribonucleotide + H2O <=> Nicotinate D-ribonucleotide + Ammonia (R02322, EC 3.5.1.42). Catalysed by nicotinamide-nucleotide amidase: DLD99_06610.
2,4-Diketo-3-deoxy-L-fuconate <=> (S)-Lactate. 2,4-Diketo-3-deoxy-L-fuconate + H2O <=> (S)-Lactate + Pyruvate (R10691, EC 3.7.1.26). Catalysed by 2,4-didehydro-3-deoxy-L-rhamnonate hydrolase: DLD99_14470.
Deoxyuridine <=> dUMP. dUMP + H2O <=> Deoxyuridine + Orthophosphate (R02102, EC 3.1.3.5). Catalysed by 5'-nucleotidase: DLD99_20120; 5'/3'-nucleotidase: DLD99_06405, DLD99_14710.
(R)-Lactaldehyde <=> Methylglyoxal. (R)-Lactaldehyde + NAD+ <=> Methylglyoxal + NADH + H+ (R02527, EC 1.1.1.79). Catalysed by glyoxylate/hydroxypyruvate reductase: DLD99_19535.
(R)-S-Lactoylglutathione <=> Methylglyoxal. (R)-S-Lactoylglutathione <=> Glutathione + Methylglyoxal (R02530, EC 4.4.1.5). Catalysed by lactoylglutathione lyase: gloA (DLD99_15285).
2-Keto-D-gluconic acid <=> 6-Phospho-2-dehydro-D-gluconate. ATP + 2-Keto-D-gluconic acid <=> ADP + 6-Phospho-2-dehydro-D-gluconate (R02658, EC 2.7.1.13). Catalysed by dehydrogluconokinase: DLD99_15190.
6-Phospho-2-dehydro-D-gluconate <=> 6-Phospho-D-gluconate. 6-Phospho-D-gluconate + NAD+ <=> 6-Phospho-2-dehydro-D-gluconate + NADH + H+ (R02032, EC 1.1.1.43). Catalysed by phosphogluconate 2-dehydrogenase: DLD99_15200.
6-Phospho-2-dehydro-D-gluconate <=> 6-Phospho-D-gluconate. 6-Phospho-D-gluconate + NADP+ <=> 6-Phospho-2-dehydro-D-gluconate + NADPH + H+ (R02034, EC 1.1.1.43). Catalysed by phosphogluconate 2-dehydrogenase: DLD99_15200.
beta-D-Fructose 6-phosphate <=> alpha-D-Glucose 6-phosphate. alpha-D-Glucose 6-phosphate <=> beta-D-Fructose 6-phosphate (R02740, EC 5.3.1.9). Catalysed by glucose-6-phosphate isomerase: DLD99_24490.
2-Deoxy-D-ribose 5-phosphate <=> Deoxyribose. 2-Deoxy-D-ribose 5-phosphate + ADP <=> Deoxyribose + ATP (R02750, EC 2.7.1.15). Catalysed by ribokinase: rbsK.
3-Oxoacyl-[acyl-carrier protein] <=> (3R)-3-Hydroxyacyl-[acyl-carrier protein]. (3R)-3-Hydroxyacyl-[acyl-carrier protein] + NADP+ <=> 3-Oxoacyl-[acyl-carrier protein] + NADPH + H+ (R02767, EC 1.1.1.100). Catalysed by 3-oxoacyl-[acyl-carrier protein] reductase: DLD99_02420, DLD99_03625, DLD99_09605, fabG, DLD99_22760.
(3R)-3-Hydroxyacyl-[acyl-carrier protein] <=> trans-2,3-Dehydroacyl-[acyl-carrier protein]. (3R)-3-Hydroxyacyl-[acyl-carrier protein] <=> trans-2,3-Dehydroacyl-[acyl-carrier protein] + H2O (R10208, EC 4.2.1.59). Catalysed by 3-hydroxyacyl-[acyl-carrier protein] dehydratase / trans-2-decenoyl-[acyl-carrier protein] isomerase: DLD99_21115; 3-hydroxyacyl-[acyl-carrier-protein] dehydratase: fabZ.
UDP-N-acetylmuramoyl-L-alanine <=> UDP-N-acetylmuramoyl-L-alanyl-D-glutamate. ATP + UDP-N-acetylmuramoyl-L-alanine + D-Glutamate <=> ADP + Orthophosphate + UDP-N-acetylmuramoyl-L-alanyl-D-glutamate (R02783, EC 6.3.2.9). Catalysed by UDP-N-acetylmuramoylalanine--D-glutamate ligase: DLD99_23730.
UDP-N-acetylmuramoyl-L-alanyl-gamma-D-glutamyl-L-lysine <=> UDPMurNAc(oyl-L-Ala-D-gamma-Glu-L-Lys-D-Ala-D-Ala). ATP + UDP-N-acetylmuramoyl-L-alanyl-gamma-D-glutamyl-L-lysine + D-Alanyl-D-alanine <=> ADP + Orthophosphate + UDPMurNAc(oyl-L-Ala-D-gamma-Glu-L-Lys-D-Ala-D-Ala) (R04573, EC 6.3.2.10). Catalysed by UDP-N-acetylmuramoyl-tripeptide--D-alanyl-D-alanine ligase: DLD99_23740.
UDPMurNAc(oyl-L-Ala-D-gamma-Glu-L-Lys-D-Ala-D-Ala) <=> MurAc(oyl-L-Ala-D-gamma-Glu-L-Lys-D-Ala-D-Ala)-diphospho-undecaprenol. UDPMurNAc(oyl-L-Ala-D-gamma-Glu-L-Lys-D-Ala-D-Ala) + di-trans,poly-cis-Undecaprenyl phosphate <=> UMP + MurAc(oyl-L-Ala-D-gamma-Glu-L-Lys-D-Ala-D-Ala)-diphospho-undecaprenol (R05629, EC 2.7.8.13). Catalysed by phospho-N-acetylmuramoyl-pentapeptide-transferase: DLD99_23735.
MurAc(oyl-L-Ala-D-gamma-Glu-L-Lys-D-Ala-D-Ala)-diphospho-undecaprenol <=> Undecaprenyl-diphospho-N-acetylmuramoyl-(N-acetylglucosamine)-L-alanyl-gamma-D-glutamyl-L-lysyl-D-alanyl-D-alanine. MurAc(oyl-L-Ala-D-gamma-Glu-L-Lys-D-Ala-D-Ala)-diphospho-undecaprenol + UDP-N-acetyl-alpha-D-glucosamine <=> Undecaprenyl-diphospho-N-acetylmuramoyl-(N-acetylglucosamine)-L-alanyl-gamma-D-glutamyl-L-lysyl-D-alanyl-D-alanine + UDP (R05662, EC 2.4.1.227). Catalysed by UDP-N-acetylglucosamine--N-acetylmuramyl-(pentapeptide) pyrophosphoryl-undecaprenol N-acetylglucosamine transferase: murG.
XTP <=> Xanthosine 5'-phosphate. XTP + H2O <=> Xanthosine 5'-phosphate + Diphosphate (R02720, EC 3.6.1.66). Catalysed by XTP/dITP diphosphohydrolase: rdgB.
5-Hydroxyindoleacetaldehyde <=> Serotonin. Serotonin + H2O + Oxygen <=> 5-Hydroxyindoleacetaldehyde + Ammonia + Hydrogen peroxide (R02908, EC 1.4.3.4). Catalysed by monoamine oxidase: DLD99_26925.
Pantetheine <=> Pantetheine 4'-phosphate. ATP + Pantetheine <=> ADP + Pantetheine 4'-phosphate (R02971, EC 2.7.1.33). Catalysed by type III pantothenate kinase: DLD99_25985.
UDP-N-acetylmuramoyl-L-alanine <=> UDP-N-acetylmuramate. ATP + UDP-N-acetylmuramate + L-Alanine <=> ADP + Orthophosphate + UDP-N-acetylmuramoyl-L-alanine (R03193, EC 6.3.2.8). Catalysed by UDP-N-acetylmuramate--alanine ligase: DLD99_23715.
4-Trimethylammoniobutanal <=> 4-Trimethylammoniobutanoate. 4-Trimethylammoniobutanal + NAD+ + H2O <=> 4-Trimethylammoniobutanoate + NADH + H+ (R03283, EC 1.2.1.3). Catalysed by aldehyde dehydrogenase (NAD+): DLD99_12235.
4-Trimethylammoniobutanoate <=> Carnitine. 4-Trimethylammoniobutanoate + 2-Oxoglutarate + Oxygen <=> Carnitine + Succinate + CO2 (R02397, EC 1.14.11.1). Catalysed by gamma-butyrobetaine dioxygenase: DLD99_26680.
2-Carboxy-2,5-dihydro-5-oxofuran-2-acetate <=> 3-Carboxy-cis,cis-muconate (R03307, EC 5.5.1.2). Catalysed by 3-carboxy-cis,cis-muconate cycloisomerase: DLD99_07110.
3-Carboxy-cis,cis-muconate <=> 3,4-Dihydroxybenzoate. 3,4-Dihydroxybenzoate + Oxygen <=> 3-Carboxy-cis,cis-muconate (R01631, EC 1.13.11.3). Catalysed by protocatechuate 3,4-dioxygenase, alpha subunit: pcaG (DLD99_07100); protocatechuate 3,4-dioxygenase, beta subunit: pcaH (DLD99_07095).
3-(2,3-Dihydroxyphenyl)propanoate <=> 2-Hydroxy-6-oxonona-2,4-diene-1,9-dioate. 3-(2,3-Dihydroxyphenyl)propanoate + Oxygen <=> 2-Hydroxy-6-oxonona-2,4-diene-1,9-dioate (R04376, EC 1.13.11.16). Catalysed by 2,3-dihydroxyphenylpropionate 1,2-dioxygenase: DLD99_14515.
2-Carboxy-2,5-dihydro-5-oxofuran-2-acetate <=> 2-Oxo-2,3-dihydrofuran-5-acetate. 2-Carboxy-2,5-dihydro-5-oxofuran-2-acetate <=> 2-Oxo-2,3-dihydrofuran-5-acetate + CO2 (R03470, EC 4.1.1.44). Catalysed by 4-carboxymuconolactone decarboxylase: DLD99_04560, pcaC (DLD99_07120), DLD99_16345.
3'-AMP <=> Adenosine. 3'-AMP + H2O <=> Adenosine + Orthophosphate (R01562, EC 3.1.3.6). Catalysed by 5'/3'-nucleotidase: DLD99_06405, DLD99_14710.
3'-UMP <=> Uridine. 3'-UMP + H2O <=> Uridine + Orthophosphate (R01877, EC 3.1.3.6). Catalysed by 5'/3'-nucleotidase: DLD99_06405, DLD99_14710.
Cyanate <=> Carbamate. Cyanate + H+ + HCO3- <=> CO2 + Carbamate (R03546, EC 4.2.1.104). Catalysed by cyanate lyase: cynS (DLD99_16990).
Carbamate <=> Carbamoyl phosphate. ATP + Carbamate <=> ADP + Carbamoyl phosphate (R01395, EC 2.7.2.2, 6.3.5.5). Catalysed by carbamate kinase: arcC; carbamoyl-phosphate synthase large subunit: carB, DLD99_20335; carbamoyl-phosphate synthase small subunit: DLD99_04190.
L-Selenocysteine <=> L-Alanine + Hydrogen selenide. L-Selenocysteine + Reduced acceptor <=> Hydrogen selenide + L-Alanine + Acceptor (R03599, EC 4.4.1.16). Catalysed by cysteine desulfurase / selenocysteine lyase: DLD99_12370.
Hydrogen selenide <=> Selenophosphoric acid. ATP + Hydrogen selenide + H2O <=> AMP + Selenophosphoric acid + Orthophosphate (R03595, EC 2.7.9.3). Catalysed by selenide, water dikinase: DLD99_18760.
Selenophosphoric acid <=> L-Selenocysteinyl-tRNA(Sec). L-Seryl-tRNA(Sec) + Selenophosphoric acid <=> L-Selenocysteinyl-tRNA(Sec) + Orthophosphate (R08219, EC 2.9.1.1). Catalysed by L-seryl-tRNA(Ser) seleniumtransferase: DLD99_14140.
Glutaminyl-tRNA <=> L-Glutamine. ATP + L-Glutamine + tRNA(Gln) <=> AMP + Diphosphate + Glutaminyl-tRNA (R03652, EC 6.1.1.18). Catalysed by glutaminyl-tRNA synthetase: DLD99_18180.
5,6-Dihydroxyindole <=> Indole-5,6-quinone. 2 5,6-Dihydroxyindole + Oxygen <=> 2 Indole-5,6-quinone + 2 H2O (R04884, EC 1.14.18.1). Catalysed by tyrosinase: DLD99_17420.
Aminoacetone <=> Methylglyoxal. Aminoacetone + H2O + Oxygen <=> Methylglyoxal + Ammonia + Hydrogen peroxide (R02529, EC 1.4.3.4). Catalysed by monoamine oxidase: DLD99_26925.
Phylloquinone <=> Phylloquinol. Phylloquinone + NADH + H+ <=> Phylloquinol + NAD+ (R03816, EC 1.6.5.2). Catalysed by NAD(P)H dehydrogenase (quinone): DLD99_17635; NAD(P)H dehydrogenase (quinone): DLD99_10650, DLD99_21205.
Glutaminyl-tRNA <=> L-Glutamyl-tRNA(Gln). Glutaminyl-tRNA + L-Glutamate + Orthophosphate + ADP <=> L-Glutamyl-tRNA(Gln) + L-Glutamine + ATP + H2O (R03905, EC 6.3.5.7). Catalysed by aspartyl-tRNA(Asn)/glutamyl-tRNA(Gln) amidotransferase subunit A: DLD99_04580; aspartyl-tRNA(Asn)/glutamyl-tRNA(Gln) amidotransferase subunit B: gatB (DLD99_04575); aspartyl-tRNA(Asn)/glutamyl-tRNA(Gln) amidotransferase subunit C: DLD99_04585.
3'-CMP <=> Cytidine. 3'-CMP + H2O <=> Cytidine + Orthophosphate (R02370, EC 3.1.3.6). Catalysed by 5'/3'-nucleotidase: DLD99_06405, DLD99_14710.
2-Hydroxyglutarate <=> 2-Hydroxyglutaryl-CoA. Acetyl-CoA + 2-Hydroxyglutarate <=> Acetate + 2-Hydroxyglutaryl-CoA (R04000, EC 2.8.3.12). Catalysed by glutaconate CoA-transferase, subunit A: DLD99_07080; glutaconate CoA-transferase, subunit B: DLD99_07085.
3-Hydroxyisovaleryl-CoA <=> 3-Methylcrotonyl-CoA. 3-Hydroxyisovaleryl-CoA <=> 3-Methylcrotonyl-CoA + H2O (R04137, EC 4.2.1.17). Catalysed by enoyl-CoA hydratase: DLD99_15025; 3-hydroxyacyl-CoA dehydrogenase / enoyl-CoA hydratase / 3-hydroxybutyryl-CoA epimerase: DLD99_09535; 3-hydroxyacyl-CoA dehydrogenase / enoyl-CoA hydratase / 3-hydroxybutyryl-CoA epimerase / enoyl-CoA isomerase: fadB.
2-Aminoethylphosphonate <=> Phosphonoacetaldehyde. 2-Aminoethylphosphonate + Pyruvate <=> Phosphonoacetaldehyde + L-Alanine (R04152, EC 2.6.1.37). Catalysed by 2-aminoethylphosphonate-pyruvate transaminase: DLD99_18425.
(2S,3S)-3-Hydroxy-2-methylbutanoyl-CoA <=> 2-Methylacetoacetyl-CoA. (2S,3S)-3-Hydroxy-2-methylbutanoyl-CoA + NAD+ <=> 2-Methylacetoacetyl-CoA + NADH + H+ (R04203, EC 1.1.1.35). Catalysed by 3-hydroxyacyl-CoA dehydrogenase / enoyl-CoA hydratase / 3-hydroxybutyryl-CoA epimerase: DLD99_09535; 3-hydroxyacyl-CoA dehydrogenase / enoyl-CoA hydratase / 3-hydroxybutyryl-CoA epimerase / enoyl-CoA isomerase: fadB.
(2S,3S)-3-Hydroxy-2-methylbutanoyl-CoA <=> 2-Methylbut-2-enoyl-CoA. (2S,3S)-3-Hydroxy-2-methylbutanoyl-CoA <=> 2-Methylbut-2-enoyl-CoA + H2O (R04204, EC 4.2.1.17). Catalysed by enoyl-CoA hydratase: DLD99_15025; 3-hydroxyacyl-CoA dehydrogenase / enoyl-CoA hydratase / 3-hydroxybutyryl-CoA epimerase: DLD99_09535; 3-hydroxyacyl-CoA dehydrogenase / enoyl-CoA hydratase / 3-hydroxybutyryl-CoA epimerase / enoyl-CoA isomerase: fadB.
2-Methylbut-2-enoyl-CoA <=> (S)-2-Methylbutanoyl-CoA. (S)-2-Methylbutanoyl-CoA + Acceptor <=> 2-Methylbut-2-enoyl-CoA + Reduced acceptor (R03172, EC 1.3.8.1, 1.3.8.7). Catalysed by butyryl-CoA dehydrogenase: DLD99_15030; acyl-CoA dehydrogenase: DLD99_09900, DLD99_18250.
O-1-Alk-1-enyl-2-acyl-sn-glycero-3-phosphoethanolamine <=> 1-Alkenyl-2-acylglycerol. O-1-Alk-1-enyl-2-acyl-sn-glycero-3-phosphoethanolamine + H2O <=> 1-Alkenyl-2-acylglycerol + Ethanolamine phosphate (R07381, EC 3.1.4.3). Catalysed by phospholipase C: DLD99_17530.
3-(3-Hydroxyphenyl)propanoic acid <=> 3-(2,3-Dihydroxyphenyl)propanoate. 3-(3-Hydroxyphenyl)propanoic acid + Oxygen + NADH + H+ <=> 3-(2,3-Dihydroxyphenyl)propanoate + H2O + NAD+ (R06786, EC 1.14.13.127). Catalysed by 3-(3-hydroxy-phenyl)propionate hydroxylase: DLD99_14440, DLD99_14520.
5-Hydroxyindoleacetaldehyde <=> 5-Hydroxyindoleacetate. 5-Hydroxyindoleacetaldehyde + NAD+ + H2O <=> 5-Hydroxyindoleacetate + H+ + NADH (R04903, EC 1.2.1.3). Catalysed by aldehyde dehydrogenase (NAD+): DLD99_12235.
5-Hydroxykynurenamine <=> 4,6-Dihydroxyquinoline. 5-Hydroxykynurenamine + H2O + Oxygen <=> 4,6-Dihydroxyquinoline + Ammonia + Hydrogen peroxide + H2O (R04908, EC 1.4.3.4). Catalysed by monoamine oxidase: DLD99_26925.
Se-Methyl-L-selenocysteine <=> Methaneselenol. Se-Methyl-L-selenocysteine + H2O <=> Pyruvate + Ammonia + Methaneselenol (R09366, EC 4.4.1.1). Catalysed by cystathionine gamma-lyase: DLD99_16415.
L-Selenocystathionine <=> Selenohomocysteine. L-Selenocystathionine + H2O <=> Selenohomocysteine + Ammonia + Pyruvate (R04941, EC 4.4.1.13). Catalysed by cysteine-S-conjugate beta-lyase: DLD99_14110.
Selenohomocysteine <=> L-Selenomethionine. Selenohomocysteine + 5-Methyltetrahydropteroyltri-L-glutamate <=> L-Selenomethionine + Tetrahydropteroyltri-L-glutamate (R09365, EC 2.1.1.13, 2.1.1.14). Catalysed by 5-methyltetrahydrofolate--homocysteine methyltransferase: DLD99_15705; 5-methyltetrahydropteroyltriglutamate--homocysteine methyltransferase: DLD99_23055.
L-Selenomethionine <=> Methaneselenol. L-Selenomethionine + H2O <=> Methaneselenol + Ammonia + 2-Oxobutanoate (R04770, EC 4.4.1.1). Catalysed by cystathionine gamma-lyase: DLD99_16415.
L-Selenomethionine <=> Selenomethionyl-tRNA(Met). ATP + L-Selenomethionine + tRNA(Met) <=> AMP + Diphosphate + Selenomethionyl-tRNA(Met) (R04773, EC 6.1.1.10). Catalysed by methionyl-tRNA synthetase: metG (DLD99_22770).
Guanosine 3'-phosphate <=> Guanosine. Guanosine 3'-phosphate + H2O <=> Guanosine + Orthophosphate (R02148, EC 3.1.3.6). Catalysed by 5'/3'-nucleotidase: DLD99_06405, DLD99_14710.
trans-3-Chloroacrylic acid <=> trans-3-Chloroallyl aldehyde. trans-3-Chloroallyl aldehyde + H2O <=> trans-3-Chloroacrylic acid + 2 H+ (R05237, EC 1.2.1.3). Catalysed by aldehyde dehydrogenase (NAD+): DLD99_12235.
trans-3-Chloroallyl aldehyde <=> trans-3-Chloro-2-propene-1-ol. trans-3-Chloro-2-propene-1-ol + NAD+ <=> trans-3-Chloroallyl aldehyde + NADH + H+ (R05233, EC 1.1.1.1). Catalysed by S-(hydroxymethyl)glutathione dehydrogenase / alcohol dehydrogenase: DLD99_06385; alcohol dehydrogenase: DLD99_07295.
cis-3-Chloroacrylic acid <=> cis-3-Chloroallyl aldehyde. cis-3-Chloroallyl aldehyde + H2O <=> cis-3-Chloroacrylic acid + 2 H+ (R05238, EC 1.2.1.3). Catalysed by aldehyde dehydrogenase (NAD+): DLD99_12235.
cis-3-Chloroallyl aldehyde <=> cis-3-Chloro-2-propene-1-ol. cis-3-Chloro-2-propene-1-ol + NAD+ <=> cis-3-Chloroallyl aldehyde + NADH + H+ (R05234, EC 1.1.1.1). Catalysed by S-(hydroxymethyl)glutathione dehydrogenase / alcohol dehydrogenase: DLD99_06385; alcohol dehydrogenase: DLD99_07295.
Chloroacetic acid <=> Chloroacetaldehyde. Chloroacetaldehyde + NAD+ + H2O <=> Chloroacetic acid + NADH + H+ (R05286, EC 1.2.1.3). Catalysed by aldehyde dehydrogenase (NAD+): DLD99_12235.
Chloroacetic acid <=> Glycolate. Chloroacetic acid + H2O <=> Glycolate + Hydrochloric acid (R05287, EC 3.8.1.3). Catalysed by haloacetate dehalogenase: DLD99_19695.
D-Galactarate <=> 5-Dehydro-4-deoxy-D-glucarate. D-Galactarate <=> 5-Dehydro-4-deoxy-D-glucarate + H2O (R05608, EC 4.2.1.42). Catalysed by galactarate dehydratase: garD (DLD99_04550).
Cobalt-precorrin 3 <=> Cobalt-precorrin 4. Cobalt-precorrin 3 + S-Adenosyl-L-methionine <=> Cobalt-precorrin 4 + S-Adenosyl-L-homocysteine (R05809, EC 2.1.1.131). Catalysed by cobalt-precorrin 5A hydrolase / cobalt-factor III methyltransferase / precorrin-3B C17-methyltransferase: cobJ.
L-Allothreonine <=> Glycine. L-Allothreonine <=> Glycine + Acetaldehyde (R06171, EC 4.1.2.48). Catalysed by threonine aldolase: DLD99_21560, DLD99_26580.
Linamarin <=> Acetone cyanohydrin. Linamarin + H2O <=> Acetone cyanohydrin + beta-D-Glucose (R10040, EC 3.2.1.21). Catalysed by beta-glucosidase: DLD99_07210.
(2-Amino-1-hydroxyethyl)phosphonate <=> Glycine. (2-Amino-1-hydroxyethyl)phosphonate + Oxygen <=> Glycine + Orthophosphate (R10722, EC 1.13.11.78). Catalysed by 2-amino-1-hydroxyethylphosphonate dioxygenase (glycine-forming): DLD99_27310.
L-Allothreonine <=> L-2-Amino-3-oxobutanoic acid. L-Allothreonine + NADP+ <=> L-2-Amino-3-oxobutanoic acid + NADPH + H+ (R10851, EC 1.1.1.381). Catalysed by 3-hydroxy acid dehydrogenase / malonic semialdehyde reductase: DLD99_03125.
(S)-2-Aminobutanoate <=> 2-Oxobutanoate. (S)-2-Aminobutanoate + 2-Oxoglutarate <=> 2-Oxobutanoate + L-Glutamate (R10991, EC 2.6.1.42). Catalysed by branched-chain amino acid aminotransferase: DLD99_17450.
(S)-2-Aminobutanoate <=> gamma-L-Glutamyl-L-2-aminobutyrate. ATP + L-Glutamate + (S)-2-Aminobutanoate <=> ADP + Orthophosphate + gamma-L-Glutamyl-L-2-aminobutyrate (R10993, EC 6.3.2.2). Catalysed by glutamate---cysteine ligase: DLD99_01320.
gamma-L-Glutamyl-L-2-aminobutyrate <=> Ophthalmate. ATP + gamma-L-Glutamyl-L-2-aminobutyrate + Glycine <=> ADP + Orthophosphate + Ophthalmate (R10994, EC 6.3.2.3). Catalysed by glutathione synthase: DLD99_27035.
H. pylori KDO2-lipid IVA <=> Stearoyl-KDO2-lipid IVA. Octadecanoyl-[acyl-carrier protein] + H. pylori KDO2-lipid IVA <=> Stearoyl-KDO2-lipid IVA + Acyl-carrier protein (R12193, EC 2.3.1.-). Catalysed by Kdo2-lipid IVA lauroyltransferase/acyltransferase: DLD99_00060, DLD99_09320.
Acyl-[acyl-carrier protein] <=> Acyl phosphate. Acyl-[acyl-carrier protein] + Orthophosphate <=> Acyl phosphate + Acyl-carrier protein (R12240, EC 2.3.1.274). Catalysed by phosphate acyltransferase: DLD99_20820.
Daidzin <=> Daidzein. Daidzin + H2O <=> Daidzein + beta-D-Glucose (R13051, EC 3.2.1.21). Catalysed by beta-glucosidase: DLD99_07210.
2-Aminoethylphosphonate <=> Phosphonoacetaldehyde. 2-Aminoethylphosphonate + Oxygen + H2O <=> Phosphonoacetaldehyde + Ammonia + Hydrogen peroxide (R13389, EC 1.5.3.27). Catalysed by 2-(methylaminoethyl)phosphonate oxidase: DLD99_27315.
Acyl-[acyl-carrier protein] + Malonyl-[acyl-carrier protein] <=> 3-Oxoacyl-[acyl-carrier protein] + CO2 + Acyl-carrier protein (R02768, EC 2.3.1.179, 2.3.1.41). Catalysed by 3-oxoacyl-[acyl-carrier-protein] synthase I: DLD99_02430, DLD99_21120; 3-oxoacyl-[acyl-carrier-protein] synthase II: DLD99_02415, fabF.

Other genes on the map
ccoN (DLD99_09965): cytochrome-c oxidase, cbb3-type subunit I [K00404; EC 7.1.1.9]
ccoN (DLD99_09985): cytochrome-c oxidase, cbb3-type subunit I [K00404; EC 7.1.1.9]
ccoN (DLD99_13205): cytochrome-c oxidase, cbb3-type subunit I [K00404; EC 7.1.1.9]
ccoO (DLD99_09960): cytochrome c oxidase cbb3-type subunit II [K00405]
ccoO (DLD99_09980): cytochrome c oxidase cbb3-type subunit II [K00405]
ccoP (DLD99_09950): cytochrome c oxidase cbb3-type subunit III [K00406]
ccoP (DLD99_09970): cytochrome c oxidase cbb3-type subunit III [K00406]
petA (DLD99_23820): ubiquinol-cytochrome c reductase iron-sulfur subunit [K00411; EC 7.1.1.8]
DLD99_00970: acyl-CoA desaturase [K00507; EC 1.14.19.1]
DLD99_14770: steroid delta-isomerase [K01822; EC 5.3.3.1]
atpA (DLD99_28940): F0F1 ATP synthase subunit alpha [K02111; EC 7.1.2.2, 7.2.2.1]
atpD (DLD99_28930): ATP synthase subunit beta [K02112; EC 7.1.2.2, 7.2.2.1]
DLD99_28925: ATP synthase epsilon chain [K02114]
ctaD (DLD99_00405): cytochrome c oxidase subunit I [K02274; EC 7.1.1.9]
coxB (DLD99_00410): cytochrome c oxidase subunit II [K02275; EC 7.1.1.9]
DLD99_00395: cytochrome c oxidase subunit 3 [K02276; EC 7.1.1.9]
cyoD (DLD99_23580): cytochrome o ubiquinol oxidase subunit IV [K02300]
waaC (DLD99_02635): lipopolysaccharide heptosyltransferase I [K02841; EC 2.4.99.23]
waaF (DLD99_02630): lipopolysaccharide heptosyltransferase II [K02843; EC 2.4.99.24]
DLD99_02640: glucosyltransferase I RfaG [K02844; EC 2.4.1.-]
DLD99_02705: polymerase [K02847; EC 2.4.99.26]
DLD99_02645: lipopolysaccharide core heptose(I) kinase RfaP [K02848; EC 2.7.1.235]
DLD99_23750: penicillin-binding protein 2 [K03587; EC 3.4.16.4]
DLD99_27155: monofunctional biosynthetic peptidoglycan transglycosylase [K03814; EC 2.4.99.28]
DLD99_16660: FAD-dependent oxidoreductase [K03885; EC 1.6.5.9]
DLD99_24575: NAD(P)/FAD-dependent oxidoreductase [K03885; EC 1.6.5.9]
mrcB (DLD99_24380): penicillin-binding protein 1B [K05365; EC 2.4.99.28, 3.4.16.4]
DLD99_02320: penicillin-binding protein 1A [K05366; EC 2.4.99.28, 3.4.16.4]
mrdA (DLD99_19555): penicillin-binding protein 2 [K05515; EC 3.4.16.4]
mrdA (DLD99_25295): penicillin-binding protein 2 [K05515; EC 3.4.16.4]
DLD99_25275: D-alanyl-D-alanine carboxypeptidase [K07258; EC 3.4.16.4]
dacB (DLD99_09800): D-alanyl-D-alanine carboxypeptidase/D-alanyl-D-alanine-endopeptidase [K07259; EC 3.4.16.4, 3.4.21.-]
DLD99_17730: cytochrome c family protein [K08738]
DLD99_10130: ornithine monooxygenase [K10531; EC 1.14.13.195, 1.14.13.196]
DLD99_22065: sugar isomerase [K18479; EC 5.3.1.31]
DLD99_27285: phosphorylcholine phosphatase [K21830; EC 3.1.3.75]
DLD99_27410: fumarylacetoacetate hydrolase family protein [K29029; EC 5.3.2.2]

Modules complete in this genome
Valine/isoleucine biosynthesis, pyruvate => valine / 2-oxobutanoate => isoleucine (M00019)
Serine biosynthesis, glycerate-3P => serine (M00020)
Cysteine biosynthesis, serine => cysteine (M00021)
Shikimate pathway, phosphoenolpyruvate + erythrose-4P => chorismate (M00022)
Tryptophan biosynthesis, chorismate => tryptophan (M00023)
Phenylalanine biosynthesis, chorismate => phenylpyruvate => phenylalanine (M00024)
Riboflavin biosynthesis, plants and bacteria, GTP => riboflavin/FMN/FAD (M00125)
Tetrahydrofolate biosynthesis, GTP => THF (M00126)
Histidine biosynthesis, PRPP => histidine (M00026)
Ornithine biosynthesis, glutamate => ornithine (M00028)
Methionine degradation (M00035)
Pyrimidine degradation, uracil => beta-alanine, thymine => 3-aminoisobutanoate (M00046)
De novo purine biosynthesis, PRPP + glutamine => IMP (M00048)
Adenine ribonucleotide biosynthesis, IMP => ADP,ATP (M00049)
Guanine ribonucleotide biosynthesis, IMP => GDP,GTP (M00050)
Pyrimidine ribonucleotide biosynthesis, UMP => UDP/UTP,CDP/CTP (M00052)
Cytochrome c oxidase, cbb3-type (M00156)
Deoxyribonucleotide biosynthesis, ADP/GDP/CDP/UDP => dATP/dGTP/dCTP/dUTP (M00053)
Methionine salvage pathway (M00034)
Leucine degradation, leucine => acetoacetate + acetyl-CoA (M00036)
Tyrosine biosynthesis, chorismate => arogenate => tyrosine (M00040)
beta-Oxidation, acyl-CoA synthesis (M00086)
Polyamine biosynthesis, arginine => agmatine => putrescine => spermidine (M00133)
CMP-KDO biosynthesis, ribulose-5P => CMP-KDO (M00063)
Cysteine biosynthesis, homocysteine + serine => cysteine (M00338)
Tyrosine degradation, tyrosine => homogentisate (M00044)
Histidine degradation, histidine => N-formiminoglutamate => glutamate (M00045)
NADH:quinone oxidoreductase, prokaryotes (M00144)
Succinate dehydrogenase, prokaryotes (M00149)
Citrate cycle, first carbon oxidation, oxaloacetate => 2-oxoglutarate (M00010)
Citrate cycle, second carbon oxidation, 2-oxoglutarate => oxaloacetate (M00011)
Glycolysis, core module involving three-carbon compounds (M00002)
Gluconeogenesis, oxaloacetate => fructose-6P (M00003)
Pentose phosphate pathway (Pentose phosphate cycle) (M00004)
PRPP biosynthesis, ribose-5P => PRPP (M00005)
Pentose phosphate pathway, oxidative phase, glucose-6P => ribulose-5P (M00006)
NAD biosynthesis, aspartate => quinolinate => NAD (M00115)
Ubiquinone biosynthesis, prokaryotes, chorismate (+ polyprenyl-PP) => ubiquinol (M00117)
Glutathione biosynthesis, glutamate => glutathione (M00118)
Pentose phosphate pathway, non-oxidative phase, fructose-6P => ribose-5P (M00007)
Entner-Doudoroff pathway, glucose-6P => glyceraldehyde-3P + pyruvate (M00008)
Citrate cycle (TCA cycle, Krebs cycle) (M00009)
Proline biosynthesis, glutamate => proline (M00015)
Lysine biosynthesis, succinyl-DAP pathway, aspartate => lysine (M00016)
Threonine biosynthesis, aspartate => homoserine => threonine (M00018)
Coenzyme A biosynthesis, pantothenate => CoA (M00120)
Heme biosynthesis, plants and bacteria, glutamate => heme (M00121)
Cobalamin biosynthesis, cobyrinate a,c-diamide => cobalamin (M00122)
Biotin biosynthesis, pimeloyl-ACP/CoA => biotin (M00123)
Pyridoxal phosphate biosynthesis, erythrose-4P => pyridoxal-P (M00124)
Assimilatory sulfate reduction, sulfate => H2S (M00176)
Trans-cinnamate degradation, trans-cinnamate => acetyl-CoA (M00545)
Cytochrome bc1 complex respiratory unit (M00151)
Cytochrome c oxidase, prokaryotes (M00155)
UDP-Glc biosynthesis, Glc => UDP-Glc (M00549)
Galactonate degradation, De Ley-Doudoroff pathway, galactonate => glycerate-3P (M00552)
Betaine biosynthesis, choline => betaine (M00555)
Glycine cleavage system (M00621)
Und-P-alpha-L-Ara4N biosynthesis, UDP-Glc => UDP-L-Ara4FN => Und-P-alpha-L-Ara4N (M00761)
Assimilatory nitrate reduction, nitrate => ammonia (M00531)
Isoleucine biosynthesis, threonine => 2-oxobutanoate => isoleucine (M00570)
Pimeloyl-ACP biosynthesis, BioC-BioH pathway, malonyl-ACP => pimeloyl-ACP (M00572)
F-type ATPase, prokaryotes and chloroplasts (M00157)
Leucine biosynthesis, 2-oxoisovalerate => 2-oxoisocaproate (M00432)
Fatty acid biosynthesis, elongation (M00083)
Pyruvate oxidation, pyruvate => acetyl-CoA (M00307)
beta-Oxidation (M00087)
Phosphatidylethanolamine (PE) biosynthesis, PA => PS => PE (M00093)
Arginine biosynthesis, ornithine => arginine (M00844)
Siroheme biosynthesis, glutamyl-tRNA => siroheme (M00846)
dTDP-L-Rha biosynthesis, Glc-1P => dTDP-L-Rha (M00793)
Arginine succinyltransferase pathway, arginine => glutamate (M00879)
Lipoic acid biosynthesis, plants and bacteria, octanoyl-ACP => dihydrolipoyl-E2/H (M00881)
Molybdenum cofactor biosynthesis, GTP => molybdenum cofactor (M00880)
Pyrimidine deoxyribonucleotide biosynthesis, UDP => dTTP (M00938)
Betaine degradation, bacteria, betaine => pyruvate (M00975)
Proline degradation, proline => glutamate (M00970)
Lysine degradation, bacteria, L-lysine => glutarate => succinate/acetyl-CoA (M00957)
Guanine ribonucleotide degradation, GMP => Urate (M00959)
UDP-GlcNAc biosynthesis, prokaryotes, Fru-6P => UDP-GlcNAc (M00909)
Adenine ribonucleotide degradation, AMP => Urate (M00958)
UDP-MurNAc biosynthesis, Fru-6P => UDP-MurNAc (M00995)
PreQ1 biosynthesis, GTP => 7-Aminomethyl-7-deazaguanine (M00988)
UDP-GlcA/GalA biosynthesis, UDP-Glc => UDP-GlcA => UDP-GalA (M00999)
UDP-QuiNAc biosynthesis, UDP-GlcNAc => UDP-QuiNAc (M01009)
UDP-MurNAc biosynthesis, anhMurNAc => UDP-MurNAc (M00996)
Methylcitrate cycle (M00982)
GDP-Man biosynthesis, Fru-6P => GDP-Man (M01000)
GDP-D-Rha biosynthesis, GDP-Man => GDP-D-Rha (M01018)

Related pathways
Glycolysis / Gluconeogenesis; Citrate cycle (TCA cycle); Pentose phosphate pathway; Pentose and glucuronate interconversions; Fructose and mannose metabolism; Galactose metabolism; Ascorbate and aldarate metabolism; Fatty acid biosynthesis; Fatty acid degradation; Ubiquinone and other terpenoid-quinone biosynthesis; Oxidative phosphorylation; Arginine biosynthesis; Purine metabolism; Pyrimidine metabolism; Alanine, aspartate and glutamate metabolism; Glycine, serine and threonine metabolism; Monobactam biosynthesis; Cysteine and methionine metabolism; Valine, leucine and isoleucine degradation; Valine, leucine and isoleucine biosynthesis; Lysine biosynthesis; Lysine degradation; Penicillin and cephalosporin biosynthesis; Arginine and proline metabolism; Carbapenem biosynthesis; Histidine metabolism; Tyrosine metabolism; Phenylalanine metabolism; Benzoate degradation; Tryptophan metabolism; Phenylalanine, tyrosine and tryptophan biosynthesis; Novobiocin biosynthesis; beta-Alanine metabolism; Taurine and hypotaurine metabolism; Phosphonate and phosphinate metabolism; Selenocompound metabolism; Cyanoamino acid metabolism; D-Amino acid metabolism; Glutathione metabolism; Starch and sucrose metabolism; Amino sugar and nucleotide sugar metabolism; Streptomycin biosynthesis; Polyketide sugar unit biosynthesis; Acarbose and validamycin biosynthesis; Lipopolysaccharide biosynthesis; O-Antigen nucleotide sugar biosynthesis; Exopolysaccharide biosynthesis; Peptidoglycan biosynthesis; Teichoic acid biosynthesis; Glycerolipid metabolism; Inositol phosphate metabolism; Glycerophospholipid metabolism; Ether lipid metabolism; alpha-Linolenic acid metabolism; Pyruvate metabolism; Dioxin degradation; Xylene degradation; Chloroalkane and chloroalkene degradation; Naphthalene degradation; Aminobenzoate degradation; Glyoxylate and dicarboxylate metabolism; Nitrotoluene degradation; Propanoate metabolism; Styrene degradation; Butanoate metabolism; C5-Branched dibasic acid metabolism; One carbon pool by folate; Methane metabolism; Carbon fixation by Calvin cycle; Other carbon fixation pathways; Thiamine metabolism; Riboflavin metabolism; Vitamin B6 metabolism; Nicotinate and nicotinamide metabolism; Pantothenate and CoA biosynthesis; Biotin metabolism; Lipoic acid metabolism; Folate biosynthesis; Atrazine degradation; Porphyrin metabolism; Terpenoid backbone biosynthesis; Pinene, camphor and geraniol degradation; Nitrogen metabolism; Sulfur metabolism; Caprolactam degradation; Degradation of flavonoids; Steroid degradation; Biosynthesis of various plant secondary metabolites; Biosynthesis of unsaturated fatty acids
